One subsystem of Bacteroides fragilis 638R (maitevs/proyecto_redes), a genome-scale metabolic model of Bacteroides fragilis 638R: 10 reactions and 3 genes.
The model file names no subsystems; reactions are grouped by the subsystem or pathway that their identifiers have in BiGG, VMH, KEGG or MetaCyc, so a group may be only a fragment of its pathway.

- 2-Oxoglutarate + H+ + Isochorismate → 2-Succinyl-5-enolpyruvyl-6-hydroxy-3-cyclohexene-1-carboxylate + CO2 in the cytosol. 2-succinyl-5-enolpyruvyl-6-hydroxy-3-cyclohexene-1-carboxylic-acid synthase, encoded by 862962_26_peg_1331.
- 2-Octaprenyl-3-methyl-6-methoxy-1,4-benzoquinone + NADPH + O2 → H2O + NADP+ + 2-Octaprenyl-3-methyl-5-hydroxy-6-methoxy-1,4-benzoquinone in the cytosol. Oxidoreductase, no gene assigned.
- S-Adenosyl-L-methionine + 2-Octaprenyl-3-methyl-5-hydroxy-6-methoxy-1,4-benzoquinone ⇌ S-Adenosyl-L-homocysteine + Ubiquinone-8 in the cytosol. 3-demethylubiquinone-9 3-o-methyltransferase, no gene assigned.
- S-Adenosyl-L-methionine + Demethylphylloquinone ⇌ S-Adenosyl-L-homocysteine + H+ + Vitamin-K in the cytosol. 2-heptaprenyl-1,4-naphthoquinone methyltransferase (EC 2.1.1.163), encoded by 862962_26_peg_917.
- 2-Demethylmenaquinone 8 + S-Adenosyl-L-methionine ⇌ S-Adenosyl-L-homocysteine + H+ + Menaquinone 8 in the cytosol. S-adenosylmethione:2-demthylmenaquinone methyltransferase (menaquinone 8), no gene assigned.
- S-Adenosyl-L-homocysteine + Menaquinol 7 + NADP+ → 2-Demethylmenaquinone 7 + S-Adenosyl-L-methionine + NADPH in the cytosol. S-adenosylmethione,2-demthylmenaquinone methyltransferase (menaquinone 7), no gene assigned.
- 2-Octaprenyl-6-methoxyphenol + O2 → 2-Octaprenyl-6-methoxy-1,4-benzoquinone + H2O in the cytosol. 2-octaprenyl-6-methoxyphenol hydroxylase, no gene assigned.
- 2-Oxoglutarate + H+ + Isochorismate ⇌ 2-Succinyl-6-hydroxy-2,4-cyclohexadiene-1-carboxylate + CO2 + Pyruvate in the cytosol. 2 succinyl 6 hydroxy 2 4 cyclohexadiene 1 carboxylate synthase, no gene assigned.
- 1,4-Dihydroxy-2-naphthoyl-CoA + H2O → CoA + 1,4-Dihydroxy-2-naphthoate + H+ in the cytosol. 1,4-dihydroxy-2-naphthoyl-CoA hydrolase, no gene assigned.
- Phytyl diphosphate + 1,4-Dihydroxy-2-naphthoate ⇌ CO2 + Diphosphate + Demethylphylloquinone in the cytosol. 1,4-dihydroxy-2-naphthoate octaprenyltransferase (EC 2.5.1.74), encoded by 862962_26_peg_3668.

Genes: 862962_26_peg_1331, 862962_26_peg_917, 862962_26_peg_3668

Subsystem: Ubiquinone and other terpenoid-quinone biosynthesis